UMP biosynthesis III in an organism or community that the file does not name
Subsystem of B_wexlerae (DriesClose/Validation-PaRMMoSaHN), a genome-scale metabolic model of an organism or community that the file does not name. It holds 8 reactions and 7 genes.

1. hydrogen-carbonate:L-glutamine amido-ligase (ADP-forming, carbamate-phosphorylating), EC 6.3.5.5, 2.7.2.9
   H2O + 2 ATP + L-Glutamine + H2CO3 => Phosphate + 2 H+ + 2 ADP + L-Glutamate + Carbamoylphosphate  (cytosol)
   Genes: KMAKEL_05115 and KMAKEL_05120
   KEGG R00575; MetaNetX MNXR96485

2. Carbamoyl-phosphate:L-aspartate carbamoyltransferase, EC 2.1.3.2
   Carbamoylphosphate + L-Aspartate <=> Phosphate + H+ + N-Carbamoyl-L-aspartate  (cytosol)
   Genes: KMAKEL_01635
   KEGG R01397; MetaNetX MNXR96080

3. (S)-Dihydroorotate amidohydrolase, EC 3.5.2.3
   H2O + S-Dihydroorotate <=> H+ + N-Carbamoyl-L-aspartate  (cytosol)
   Genes: KMAKEL_02065
   KEGG R01993; MetaNetX MNXR97428

4. (S)-dihydroorotate:NAD+ oxidoreductase, EC 1.3.1.14
   NAD + S-Dihydroorotate => H+ + NADH + Orotate  (cytosol)
   Genes: KMAKEL_02055
   KEGG R01869; MetaNetX MNXR97424

5. Orotidine-5'-phosphate:diphosphate phospho-alpha-D-ribosyl-transferase, EC 2.4.2.10
   PRPP + Orotate => PPi + H+ + Orotidylic acid  (cytosol)
   Genes: KMAKEL_02045
   KEGG R01870; MetaNetX MNXR102231

6. orotidine-5'-phosphate carboxy-lyase (UMP-forming), EC 4.1.1.23
   H+ + Orotidylic acid => CO2 + UMP  (cytosol)
   Genes: KMAKEL_02060
   KEGG R00965; MetaNetX MNXR102190

7. rxn07456, EC 6.3.5.5, 2.7.2.9
   NH3 + 2 ATP + H2CO3 => Phosphate + 2 H+ + 2 ADP + Carbamoylphosphate  (cytosol)
   Genes: KMAKEL_05115 and KMAKEL_05120
   KEGG R07641; MetaNetX MNXR96486

8. 5-fluorouridine monophosphate:diphosphate phospho-alpha-D-ribosyl-transferase, EC 2.4.2.10
   PRPP + 5-FU => PPi + 5-Fluorouridine monophosphate  (cytosol)
   Genes: KMAKEL_02045
   KEGG R08231; MetaNetX MNXR95071